Path2Models BMID000000140870: Aminobenzoate degradation
Organism: Yersinia pestis (strain D106004)
4 reactions and 5 genes.
The model assigns no subsystems; reactions are grouped by the KEGG pathway of their KEGG reaction, so a group may be only a fragment of its pathway. Arrows are two-way because the pipeline did not curate directions.

1. (S)-3-Hydroxybutanoyl-CoA hydro-lyase (MNXR1863_i), EC 4.2.1.-, 4.2.1.116, 4.2.1.17, 4.2.1.55
   H2O + crotonoyl-CoA(4-) <=> (S)-3-hydroxybutanoyl-CoA(4-)  (intracellular)
   Genes: YPD4_2542 or YPD4_3315
   KEGG R03026

2. 4-Nitrophenyl phosphate phosphohydrolase (MNXR6332_i), EC 3.1.3.1, 3.1.3.2, 3.1.3.41
   H2O + 4-nitrophenyl phosphate <=> H(+) + 4-nitrophenolate + phosphate  (intracellular)
   Genes: YPD4_2012 or YPD4_2087
   KEGG R03024

3. Anthranilate,NADH:oxygen oxidoreductase (1,2-hydroxylating, deaminating, decarboxylating) (MNXR6101_i), EC 1.14.12.1
   3 H(+) + NADH(2-) + anthranilate + dioxygen <=> CO(2) + NH4(+) + catechol + NAD(+)  (intracellular)
   Genes: YPD4_0755
   KEGG R00823

4. Anthranilate,NADPH:oxygen oxidoreductase (1,2-hydroxylating, deaminating, decarboxylating) (MNXR5836_i), EC 1.14.12.1
   3 H(+) + anthranilate + dioxygen + NADPH <=> CO(2) + NH4(+) + catechol + NADP(+)  (intracellular)
   Genes: YPD4_0755
   KEGG R00825

Genes: YPD4_2542, YPD4_3315, YPD4_2012, YPD4_2087, YPD4_0755